Model Exported from COBRA Toolbox (hongzhonglu/yeast_GEM_multi_omics_analysis): Glycerolipid metabolism
Organism: Saccharomyces cerevisiae S288C
151 reactions and 22 genes.

- D-glyceraldehyde + H+ + NADPH => glycerol + NADP(+) in the cytoplasm. alcohol dehydrogenase (glycerol, NADP), encoded by YPR1 [YDR368W] or GRE3 [YHR104W].
- ATP + glycerone => ADP + dihydroxyacetone phosphate + H+ in the cytoplasm. dihydroxyacetone kinase, encoded by DAK2 [YFL053W] or DAK1 [YML070W].
- glycerol 3-phosphate + H2O => glycerol + phosphate in the cytoplasm. glycerol-3-phosphatase, encoded by GPP2 [YER062C] or GPP1 [YIL053W].
- 2 H+ + palmitoyl-CoA + glycerol 3-phosphate => coenzyme A + 1-acyl-sn-glycerol 3-phosphate (16:0) in the cytoplasm. glycerol-3-phosphate acyltransferase (16:0), ER membrane, encoded by SCT1 [YBL011W] or GPT2 [YKR067W]. model.S(1281,1000) curated (PR #222)
- palmitoleoyl-CoA(4-) + 1-acyl-sn-glycerol 3-phosphate (16:0) => coenzyme A + phosphatidate (1-16:0, 2-16:1) in the cytoplasm. 1-acyl-sn-glycerol-3-phosphate acyltransferase (1-16:0, 2-16:1), ER membrane, encoded by ALE1 [YOR175C].
- oleoyl-CoA + 1-acyl-sn-glycerol 3-phosphate (16:0) => coenzyme A + phosphatidate (1-16:0, 2-18:1) in the cytoplasm. 1-acyl-sn-glycerol-3-phosphate acyltransferase (1-16:0, 2-18:1), ER membrane, encoded by SLC1 [YDL052C] or ALE1 [YOR175C].
- 2 H+ + palmitoleoyl-CoA(4-) + glycerol 3-phosphate => coenzyme A + 1-acyl-sn-glycerol 3-phosphate (16:1) in the cytoplasm. glycerol-3-phosphate acyltransferase (16:1), ER membrane, encoded by SCT1 [YBL011W] or GPT2 [YKR067W]. model.S(1281,1001) curated (PR #222)
- palmitoleoyl-CoA(4-) + 1-acyl-sn-glycerol 3-phosphate (16:1) => coenzyme A + phosphatidate (1-16:1, 2-16:1) in the cytoplasm. 1-acyl-sn-glycerol-3-phosphate acyltransferase (1-16:1, 2-16:1), ER membrane, encoded by ALE1 [YOR175C].
- H2O + phosphatidate (1-16:1, 2-16:1) => 2 H+ + phosphate + diglyceride (1-16:1, 2-16:1) in the cytoplasm. PA phosphatase (1-16:1, 2-16:1), ER membrane, encoded by PAH1 [YMR165C]. model.S(1281,1038) curated (PR #222)
- palmitoyl-CoA + diglyceride (1-16:1, 2-16:1) => coenzyme A + triglyceride (1-16:1, 2-16:1, 3-16:0) in the cytoplasm. diacylglycerol acyltransferase (1-16:1, 2-16:1, 3-16:0), ER membrane, encoded by ARE1 [YCR048W] or ARE2 [YNR019W] or DGA1 [YOR245C].
- palmitoleoyl-CoA(4-) + diglyceride (1-16:1, 2-16:1) => coenzyme A + triglyceride (1-16:1, 2-16:1, 3-16:1) in the cytoplasm. diacylglycerol acyltransferase (1-16:1, 2-16:1, 3-16:1), ER membrane, encoded by ARE1 [YCR048W] or ARE2 [YNR019W] or DGA1 [YOR245C].
- diglyceride (1-16:1, 2-16:1) + phosphatidylethanolamine (1-16:1, 2-16:1) <=> triglyceride (1-16:1, 2-16:1, 3-16:1) + 1-acylglycerophosphoethanolamine (16:1) in the cytoplasm. PE (1-16:1, 2-16:1) diacylglycerol (1-16:1, 2-16:1) acyltransferase, ER membrane, encoded by LRO1 [YNR008W].
- stearoyl-CoA + diglyceride (1-16:1, 2-16:1) => coenzyme A + triglyceride (1-16:1, 2-16:1, 3-18:0) in the cytoplasm. diacylglycerol acyltransferase (1-16:1, 2-16:1, 3-18:0), ER membrane, encoded by ARE1 [YCR048W] or ARE2 [YNR019W] or DGA1 [YOR245C].
- oleoyl-CoA + diglyceride (1-16:1, 2-16:1) => coenzyme A + triglyceride (1-16:1, 2-16:1, 3-18:1) in the cytoplasm. diacylglycerol acyltransferase (1-16:1, 2-16:1, 3-18:1), ER membrane, encoded by ARE1 [YCR048W] or ARE2 [YNR019W] or DGA1 [YOR245C].
- diglyceride (1-16:1, 2-16:1) + phosphatidylcholine (1-18:1, 2-18:1) <=> triglyceride (1-16:1, 2-16:1, 3-18:1) + 1-acylglycerophosphocholine (18:1) in the cytoplasm. PC (1-18:1, 2-18:1) diacylglycerol (1-16:1, 2-16:1) acyltransferase, ER membrane, encoded by LRO1 [YNR008W].
- diglyceride (1-16:0, 2-18:1) + phosphatidylcholine (1-18:1, 2-16:1) <=> triglyceride (1-16:0, 2-18:1, 3-16:1) + 1-acylglycerophosphocholine (18:1) in the cytoplasm. PC (1-18:1, 2-16:1) diacylglycerol (1-16:0, 2-18:1) acyltransferase, ER membrane, encoded by LRO1 [YNR008W].
- oleoyl-CoA + 1-acyl-sn-glycerol 3-phosphate (16:1) => coenzyme A + phosphatidate (1-16:1, 2-18:1) in the cytoplasm. 1-acyl-sn-glycerol-3-phosphate acyltransferase (1-16:1, 2-18:1), ER membrane, encoded by SLC1 [YDL052C] or ALE1 [YOR175C].
- 2 H+ + stearoyl-CoA + glycerol 3-phosphate => coenzyme A + 1-acyl-sn-glycerol 3-phosphate (18:0) in the cytoplasm. glycerol-3-phosphate acyltransferase (18:0), ER membrane, encoded by GPT2 [YKR067W]. model.S(1281,1002) curated (PR #222)
- palmitoleoyl-CoA(4-) + 1-acyl-sn-glycerol 3-phosphate (18:0) => coenzyme A + phosphatidate (1-18:0, 2-16:1) in the cytoplasm. 1-acyl-sn-glycerol-3-phosphate acyltransferase (1-18:0, 2-16:1), ER membrane, encoded by ALE1 [YOR175C].
- oleoyl-CoA + 1-acyl-sn-glycerol 3-phosphate (18:0) => coenzyme A + phosphatidate (1-18:0, 2-18:1) in the cytoplasm. 1-acyl-sn-glycerol-3-phosphate acyltransferase (1-18:0, 2-18:1), ER membrane, encoded by SLC1 [YDL052C] or ALE1 [YOR175C].
- glycerol 3-phosphate + 2 H+ + stearoyl-CoA => coenzyme A + 1-acyl-sn-glycerol 3-phosphate (18:0) in the cytoplasm. glycerol-3-phosphate acyltransferase (18:0), lipid particle, encoded by GPT2 [YKR067W]. model.S(1281,1010) curated (PR #222)
- oleoyl-CoA + 1-acyl-sn-glycerol 3-phosphate (18:0) => coenzyme A + phosphatidate (1-18:0, 2-18:1) in the cytoplasm. 1-acyl-sn-glycerol-3-phosphate acyltransferase (1-18:0, 2-18:1), lipid particle, encoded by SLC1 [YDL052C] or TGL4 [YKR089C] or TGL5 [YOR081C].
- palmitoleoyl-CoA(4-) + 1-acyl-sn-glycerol 3-phosphate (18:1) => coenzyme A + phosphatidate (1-18:1, 2-16:1) in the cytoplasm. 1-acyl-sn-glycerol-3-phosphate acyltransferase (1-18:1, 2-16:1), ER membrane, encoded by ALE1 [YOR175C].
- oleoyl-CoA + 1-acyl-sn-glycerol 3-phosphate (18:1) => coenzyme A + phosphatidate (1-18:1, 2-18:1) in the cytoplasm. 1-acyl-sn-glycerol-3-phosphate acyltransferase (1-18:1, 2-18:1), ER membrane, encoded by SLC1 [YDL052C] or ALE1 [YOR175C].
- oleoyl-CoA + 1-acyl-sn-glycerol 3-phosphate (16:0) => coenzyme A + phosphatidate (1-16:0, 2-18:1) in the cytoplasm. 1-acyl-sn-glycerol-3-phosphate acyltransferase (1-16:0, 2-18:1), lipid particle, encoded by SLC1 [YDL052C] or TGL4 [YKR089C] or TGL5 [YOR081C].
- oleoyl-CoA + 1-acyl-sn-glycerol 3-phosphate (16:1) => coenzyme A + phosphatidate (1-16:1, 2-18:1) in the cytoplasm. 1-acyl-sn-glycerol-3-phosphate acyltransferase (1-16:1, 2-18:1), lipid particle, encoded by SLC1 [YDL052C] or TGL4 [YKR089C] or TGL5 [YOR081C].
- oleoyl-CoA + 1-acyl-sn-glycerol 3-phosphate (18:1) => coenzyme A + phosphatidate (1-18:1, 2-18:1) in the cytoplasm. 1-acyl-sn-glycerol-3-phosphate acyltransferase (1-18:1, 2-18:1), lipid particle, encoded by SLC1 [YDL052C] or TGL4 [YKR089C] or TGL5 [YOR081C].
- palmitoyl-CoA + diglyceride (1-16:0, 2-16:1) => coenzyme A + triglyceride (1-16:0, 2-16:1, 3-16:0) in the cytoplasm. diacylglycerol acyltransferase (1-16:0, 2-16:1, 3-16:0), ER membrane, encoded by ARE1 [YCR048W] or ARE2 [YNR019W] or DGA1 [YOR245C].
- palmitoyl-CoA + diglyceride (1-16:0, 2-18:1) => coenzyme A + triglyceride (1-16:0, 2-18:1, 3-16:0) in the cytoplasm. diacylglycerol acyltransferase (1-16:0, 2-18:1, 3-16:0), ER membrane, encoded by ARE1 [YCR048W] or ARE2 [YNR019W] or DGA1 [YOR245C].
- palmitoyl-CoA + diglyceride (1-16:1, 2-18:1) => coenzyme A + triglyceride (1-16:1, 2-18:1, 3-16:0) in the cytoplasm. diacylglycerol acyltransferase (1-16:1, 2-18:1, 3-16:0), ER membrane, encoded by ARE1 [YCR048W] or ARE2 [YNR019W] or DGA1 [YOR245C].
- palmitoyl-CoA + diglyceride (1-18:0, 2-16:1) => coenzyme A + triglyceride (1-18:0, 2-16:1, 3-16:0) in the cytoplasm. diacylglycerol acyltransferase (1-18:0, 2-16:1, 3-16:0), ER membrane, encoded by ARE1 [YCR048W] or ARE2 [YNR019W] or DGA1 [YOR245C].
- palmitoyl-CoA + diglyceride (1-18:0, 2-18:1) => coenzyme A + triglyceride (1-18:0, 2-18:1, 3-16:0) in the cytoplasm. diacylglycerol acyltransferase (1-18:0, 2-18:1, 3-16:0), ER membrane, encoded by ARE1 [YCR048W] or ARE2 [YNR019W] or DGA1 [YOR245C].
- palmitoyl-CoA + diglyceride (1-18:1, 2-16:1) => coenzyme A + triglyceride (1-18:1, 2-16:1, 3-16:0) in the cytoplasm. diacylglycerol acyltransferase (1-18:1, 2-16:1, 3-16:0), ER membrane, encoded by ARE1 [YCR048W] or ARE2 [YNR019W] or DGA1 [YOR245C].
- palmitoyl-CoA + diglyceride (1-18:1, 2-18:1) => coenzyme A + triglyceride (1-18:1, 2-18:1, 3-16:0) in the cytoplasm. diacylglycerol acyltransferase (1-18:1, 2-18:1, 3-16:0), ER membrane, encoded by ARE1 [YCR048W] or ARE2 [YNR019W] or DGA1 [YOR245C].
- palmitoleoyl-CoA(4-) + diglyceride (1-16:0, 2-16:1) => coenzyme A + triglyceride (1-16:0, 2-16:1, 3-16:1) in the cytoplasm. diacylglycerol acyltransferase (1-16:0, 2-16:1, 3-16:1), ER membrane, encoded by ARE1 [YCR048W] or ARE2 [YNR019W] or DGA1 [YOR245C].
- diglyceride (1-16:0, 2-16:1) + phosphatidylcholine (1-16:1, 2-16:1) <=> triglyceride (1-16:0, 2-16:1, 3-16:1) + 1-acylglycerophosphocholine (16:1) in the cytoplasm. PC (1-16:1, 2-16:1) diacylglycerol (1-16:0, 2-16:1) acyltransferase, ER membrane, encoded by LRO1 [YNR008W].
- palmitoleoyl-CoA(4-) + diglyceride (1-16:0, 2-18:1) => coenzyme A + triglyceride (1-16:0, 2-18:1, 3-16:1) in the cytoplasm. diacylglycerol acyltransferase (1-16:0, 2-18:1, 3-16:1), ER membrane, encoded by ARE1 [YCR048W] or ARE2 [YNR019W] or DGA1 [YOR245C].
- palmitoleoyl-CoA(4-) + diglyceride (1-16:1, 2-18:1) => coenzyme A + triglyceride (1-16:1, 2-18:1, 3-16:1) in the cytoplasm. diacylglycerol acyltransferase (1-16:1, 2-18:1, 3-16:1), ER membrane, encoded by ARE1 [YCR048W] or ARE2 [YNR019W] or DGA1 [YOR245C].
- palmitoleoyl-CoA(4-) + diglyceride (1-18:0, 2-16:1) => coenzyme A + triglyceride (1-18:0, 2-16:1, 3-16:1) in the cytoplasm. diacylglycerol acyltransferase (1-18:0, 2-16:1, 3-16:1), ER membrane, encoded by ARE1 [YCR048W] or ARE2 [YNR019W] or DGA1 [YOR245C].
- palmitoleoyl-CoA(4-) + diglyceride (1-18:0, 2-18:1) => coenzyme A + triglyceride (1-18:0, 2-18:1, 3-16:1) in the cytoplasm. diacylglycerol acyltransferase (1-18:0, 2-18:1, 3-16:1), ER membrane, encoded by ARE1 [YCR048W] or ARE2 [YNR019W] or DGA1 [YOR245C].
- palmitoleoyl-CoA(4-) + diglyceride (1-18:1, 2-16:1) => coenzyme A + triglyceride (1-18:1, 2-16:1, 3-16:1) in the cytoplasm. diacylglycerol acyltransferase (1-18:1, 2-16:1, 3-16:1), ER membrane, encoded by ARE1 [YCR048W] or ARE2 [YNR019W] or DGA1 [YOR245C].
- palmitoleoyl-CoA(4-) + diglyceride (1-18:1, 2-18:1) => coenzyme A + triglyceride (1-18:1, 2-18:1, 3-16:1) in the cytoplasm. diacylglycerol acyltransferase (1-18:1, 2-18:1, 3-16:1), ER membrane, encoded by ARE1 [YCR048W] or ARE2 [YNR019W] or DGA1 [YOR245C].
- stearoyl-CoA + diglyceride (1-16:0, 2-16:1) => coenzyme A + triglyceride (1-16:0, 2-16:1, 3-18:0) in the cytoplasm. diacylglycerol acyltransferase (1-16:0, 2-16:1, 3-18:0), ER membrane, encoded by ARE1 [YCR048W] or ARE2 [YNR019W] or DGA1 [YOR245C].
- stearoyl-CoA + diglyceride (1-16:0, 2-18:1) => coenzyme A + triglyceride (1-16:0, 2-18:1, 3-18:0) in the cytoplasm. diacylglycerol acyltransferase (1-16:0, 2-18:1, 3-18:0), ER membrane, encoded by ARE1 [YCR048W] or ARE2 [YNR019W] or DGA1 [YOR245C].
- stearoyl-CoA + diglyceride (1-16:1, 2-18:1) => coenzyme A + triglyceride (1-16:1, 2-18:1, 3-18:0) in the cytoplasm. diacylglycerol acyltransferase (1-16:1, 2-18:1, 3-18:0), ER membrane, encoded by ARE1 [YCR048W] or ARE2 [YNR019W] or DGA1 [YOR245C].
- stearoyl-CoA + diglyceride (1-18:0, 2-16:1) => coenzyme A + triglyceride (1-18:0, 2-16:1, 3-18:0) in the cytoplasm. diacylglycerol acyltransferase (1-18:0, 2-16:1, 3-18:0), ER membrane, encoded by ARE1 [YCR048W] or ARE2 [YNR019W] or DGA1 [YOR245C].
- stearoyl-CoA + diglyceride (1-18:0, 2-18:1) => coenzyme A + triglyceride (1-18:0, 2-18:1, 3-18:0) in the cytoplasm. diacylglycerol acyltransferase (1-18:0, 2-18:1, 3-18:0), ER membrane, encoded by ARE1 [YCR048W] or ARE2 [YNR019W] or DGA1 [YOR245C].
- stearoyl-CoA + diglyceride (1-18:1, 2-16:1) => coenzyme A + triglyceride (1-18:1, 2-16:1, 3-18:0) in the cytoplasm. diacylglycerol acyltransferase (1-18:1, 2-16:1, 3-18:0), ER membrane, encoded by ARE1 [YCR048W] or ARE2 [YNR019W] or DGA1 [YOR245C].
- stearoyl-CoA + diglyceride (1-18:1, 2-18:1) => coenzyme A + triglyceride (1-18:1, 2-18:1, 3-18:0) in the cytoplasm. diacylglycerol acyltransferase (1-18:1, 2-18:1, 3-18:0), ER membrane, encoded by ARE1 [YCR048W] or ARE2 [YNR019W] or DGA1 [YOR245C].
- oleoyl-CoA + diglyceride (1-16:0, 2-16:1) => coenzyme A + triglyceride (1-16:0, 2-16:1, 3-18:1) in the cytoplasm. diacylglycerol acyltransferase (1-16:0, 2-16:1, 3-18:1), ER membrane, encoded by ARE1 [YCR048W] or ARE2 [YNR019W] or DGA1 [YOR245C].
- oleoyl-CoA + diglyceride (1-16:0, 2-18:1) => coenzyme A + triglyceride (1-16:0, 2-18:1, 3-18:1) in the cytoplasm. diacylglycerol acyltransferase (1-16:0, 2-18:1, 3-18:1), ER membrane, encoded by ARE1 [YCR048W] or ARE2 [YNR019W] or DGA1 [YOR245C].
- oleoyl-CoA + diglyceride (1-16:1, 2-18:1) => coenzyme A + triglyceride (1-16:1, 2-18:1, 3-18:1) in the cytoplasm. diacylglycerol acyltransferase (1-16:1, 2-18:1, 3-18:1), ER membrane, encoded by ARE1 [YCR048W] or ARE2 [YNR019W] or DGA1 [YOR245C].
- oleoyl-CoA + diglyceride (1-18:0, 2-16:1) => coenzyme A + triglyceride (1-18:0, 2-16:1, 3-18:1) in the cytoplasm. diacylglycerol acyltransferase (1-18:0, 2-16:1, 3-18:1), ER membrane, encoded by ARE1 [YCR048W] or ARE2 [YNR019W] or DGA1 [YOR245C].
- oleoyl-CoA + diglyceride (1-18:0, 2-18:1) => coenzyme A + triglyceride (1-18:0, 2-18:1, 3-18:1) in the cytoplasm. diacylglycerol acyltransferase (1-18:0, 2-18:1, 3-18:1), ER membrane, encoded by ARE1 [YCR048W] or ARE2 [YNR019W] or DGA1 [YOR245C].
- oleoyl-CoA + diglyceride (1-18:1, 2-16:1) => coenzyme A + triglyceride (1-18:1, 2-16:1, 3-18:1) in the cytoplasm. diacylglycerol acyltransferase (1-18:1, 2-16:1, 3-18:1), ER membrane, encoded by ARE1 [YCR048W] or ARE2 [YNR019W] or DGA1 [YOR245C].
- oleoyl-CoA + diglyceride (1-18:1, 2-18:1) => coenzyme A + triglyceride (1-18:1, 2-18:1, 3-18:1) in the cytoplasm. diacylglycerol acyltransferase (1-18:1, 2-18:1, 3-18:1), ER membrane, encoded by ARE1 [YCR048W] or ARE2 [YNR019W] or DGA1 [YOR245C].
- oleoyl-CoA + 1-acylglycerophosphoethanolamine (16:0) => coenzyme A + phosphatidylethanolamine (1-16:0, 2-18:1) in the cytoplasm. lysoPE (1-16:0) oleoyl-CoA acyltransferase, lipid particle, encoded by TGL3 [YMR313C].
- oleoyl-CoA + 1-acylglycerophosphoethanolamine (16:1) => coenzyme A + phosphatidylethanolamine (1-16:1, 2-18:1) in the cytoplasm. lysoPE (1-16:1) oleoyl-CoA acyltransferase, lipid particle, encoded by TGL3 [YMR313C].
- oleoyl-CoA + 1-acylglycerophosphoethanolamine (18:0) => coenzyme A + phosphatidylethanolamine (1-18:0, 2-18:1) in the cytoplasm. lysoPE (1-18:0) oleoyl-CoA acyltransferase, lipid particle, encoded by TGL3 [YMR313C].
- oleoyl-CoA + 1-acylglycerophosphoethanolamine (18:1) => coenzyme A + phosphatidylethanolamine (1-18:1, 2-18:1) in the cytoplasm. lysoPE (1-18:1) oleoyl-CoA acyltransferase, lipid particle, encoded by TGL3 [YMR313C].
- phosphatidate (1-16:0, 2-16:1) + H+ + ATP <=> ADP + 1,2-diacylglycerol 3-diphosphate (1-16:0, 2-16:1) in the cytoplasm. PA kinase (1-16:0, 2-16:1), Golgi membrane, no gene assigned. model.S(1640,2934) curated (PR #222)
- phosphatidate (1-16:1, 2-16:1) + H+ + ATP <=> ADP + 1,2-diacylglycerol 3-diphosphate (1-16:1, 2-16:1) in the cytoplasm. PA kinase (1-16:1, 2-16:1), Golgi membrane, no gene assigned. model.S(1640,2935) curated (PR #222)
- phosphatidate (1-18:0, 2-16:1) + H+ + ATP <=> ADP + 1,2-diacylglycerol 3-diphosphate (1-18:0, 2-16:1) in the cytoplasm. PA kinase (1-18:0, 2-16:1), Golgi membrane, no gene assigned. model.S(1640,2936) curated (PR #222)
- phosphatidate (1-18:1, 2-16:1) + H+ + ATP <=> ADP + 1,2-diacylglycerol 3-diphosphate (1-18:1, 2-16:1) in the cytoplasm. PA kinase (1-18:1, 2-16:1), Golgi membrane, no gene assigned. model.S(1640,2937) curated (PR #222)
- phosphatidate (1-16:0, 2-18:1) + H+ + ATP <=> ADP + 1,2-diacylglycerol 3-diphosphate (1-16:0, 2-18:1) in the cytoplasm. PA kinase (1-16:0, 2-18:1), Golgi membrane, no gene assigned. model.S(1640,2938) curated (PR #222)
- phosphatidate (1-16:1, 2-18:1) + H+ + ATP <=> ADP + 1,2-diacylglycerol 3-diphosphate (1-16:1, 2-18:1) in the cytoplasm. PA kinase (1-16:1, 2-18:1), Golgi membrane, no gene assigned. model.S(1640,2939) curated (PR #222)
- phosphatidate (1-18:0, 2-18:1) + H+ + ATP <=> ADP + 1,2-diacylglycerol 3-diphosphate (1-18:0, 2-18:1) in the cytoplasm. PA kinase (1-18:0, 2-18:1), Golgi membrane, no gene assigned. model.S(1640,2940) curated (PR #222)
- phosphatidate (1-18:1, 2-18:1) + H+ + ATP <=> ADP + 1,2-diacylglycerol 3-diphosphate (1-18:1, 2-18:1) in the cytoplasm. PA kinase (1-18:1, 2-18:1), Golgi membrane, no gene assigned. model.S(1640,2941) curated (PR #222)
- phosphatidate (1-16:0, 2-16:1) + H+ + ATP <=> ADP + 1,2-diacylglycerol 3-diphosphate (1-16:0, 2-16:1) in the cytoplasm. PA kinase (1-16:0, 2-16:1), vacuolar membrane, no gene assigned. model.S(1658,2942) curated (PR #222)
- phosphatidate (1-16:1, 2-16:1) + H+ + ATP <=> ADP + 1,2-diacylglycerol 3-diphosphate (1-16:1, 2-16:1) in the cytoplasm. PA kinase (1-16:1, 2-16:1), vacuolar membrane, no gene assigned. model.S(1658,2943) curated (PR #222)
- phosphatidate (1-18:0, 2-16:1) + H+ + ATP <=> ADP + 1,2-diacylglycerol 3-diphosphate (1-18:0, 2-16:1) in the cytoplasm. PA kinase (1-18:0, 2-16:1), vacuolar membrane, no gene assigned. model.S(1658,2944) curated (PR #222)
- phosphatidate (1-18:1, 2-16:1) + H+ + ATP <=> ADP + 1,2-diacylglycerol 3-diphosphate (1-18:1, 2-16:1) in the cytoplasm. PA kinase (1-18:1, 2-16:1), vacuolar membrane, no gene assigned. model.S(1658,2945) curated (PR #222)
- phosphatidate (1-16:0, 2-18:1) + H+ + ATP <=> ADP + 1,2-diacylglycerol 3-diphosphate (1-16:0, 2-18:1) in the cytoplasm. PA kinase (1-16:0, 2-18:1), vacuolar membrane, no gene assigned. model.S(1658,2946) curated (PR #222)
- phosphatidate (1-16:1, 2-18:1) + H+ + ATP <=> ADP + 1,2-diacylglycerol 3-diphosphate (1-16:1, 2-18:1) in the cytoplasm. PA kinase (1-16:1, 2-18:1), vacuolar membrane, no gene assigned. model.S(1658,2947) curated (PR #222)
- phosphatidate (1-18:0, 2-18:1) + H+ + ATP <=> ADP + 1,2-diacylglycerol 3-diphosphate (1-18:0, 2-18:1) in the cytoplasm. PA kinase (1-18:0, 2-18:1), vacuolar membrane, no gene assigned. model.S(1658,2948) curated (PR #222)
- phosphatidate (1-18:1, 2-18:1) + H+ + ATP <=> ADP + 1,2-diacylglycerol 3-diphosphate (1-18:1, 2-18:1) in the cytoplasm. PA kinase (1-18:1, 2-18:1), vacuolar membrane, no gene assigned. model.S(1658,2949) curated (PR #222)
- Acyl-CoA + 1-acyl-sn-glycerol 3-phosphate <=> coenzyme A + 1,2-diacyl-sn-glycerol 3-phosphate in the cytoplasm. acyl-CoA:sn-glycerol-3-phosphate 1-O-acyltransferase, encoded by ICT1 [YLR099C] or LOA1 [YPR139C]. added after new annotation (PR #142)
- H2O + glycerol 2-phosphate(2-) => glycerol + phosphate in the cytoplasm. Glycerol-2-phosphate phosphohydrolase, no gene assigned.
- H2O + glycerol 1-phosphate => glycerol + phosphate in the cytoplasm. glycerol-1-phosphate phosphohydrolase, encoded by GPP1 [YIL053W] or GPP2 [YER062C]. added after the Biolog update (PR #149); glycerol 1-phosphate_P Source
- palmitoyl-CoA + diglyceride (1-16:0, 2-16:1) => coenzyme A + triglyceride (1-16:0, 2-16:1, 3-16:0) in the cytoplasm. diacylglycerol acyltransferase (1-16:0, 2-16:1, 3-16:0), lipid particle, encoded by DGA1 [YOR245C].
- triglyceride (1-16:0, 2-16:1, 3-16:0) + H2O => H+ + palmitate + diglyceride (1-16:0, 2-16:1) in the cytoplasm. TAG lipase (1-16:0, 2-16:1, 3-16:0), lipid particle, encoded by LDH1 [YBR204C] or TGL4 [YKR089C] or TGL3 [YMR313C] or TGL5 [YOR081C] or ATG15 [YCR068W].
- palmitoleoyl-CoA(4-) + diglyceride (1-16:0, 2-16:1) => coenzyme A + triglyceride (1-16:0, 2-16:1, 3-16:1) in the cytoplasm. diacylglycerol acyltransferase (1-16:0, 2-16:1, 3-16:1), lipid particle, encoded by DGA1 [YOR245C].
- triglyceride (1-16:0, 2-16:1, 3-16:1) + H2O => H+ + palmitoleate + diglyceride (1-16:0, 2-16:1) in the cytoplasm. TAG lipase (1-16:0, 2-16:1, 3-16:1), lipid particle, encoded by LDH1 [YBR204C] or TGL4 [YKR089C] or TGL3 [YMR313C] or TGL5 [YOR081C].
- stearoyl-CoA + diglyceride (1-16:0, 2-16:1) => coenzyme A + triglyceride (1-16:0, 2-16:1, 3-18:0) in the cytoplasm. diacylglycerol acyltransferase (1-16:0, 2-16:1, 3-18:0), lipid particle, encoded by DGA1 [YOR245C].
- triglyceride (1-16:0, 2-16:1, 3-18:0) + H2O => H+ + stearate + diglyceride (1-16:0, 2-16:1) in the cytoplasm. TAG lipase (1-16:0, 2-16:1, 3-18:0), lipid particle, encoded by LDH1 [YBR204C] or TGL4 [YKR089C] or TGL3 [YMR313C] or TGL5 [YOR081C].
- oleoyl-CoA + diglyceride (1-16:0, 2-16:1) => coenzyme A + triglyceride (1-16:0, 2-16:1, 3-18:1) in the cytoplasm. diacylglycerol acyltransferase (1-16:0, 2-16:1, 3-18:1), lipid particle, encoded by DGA1 [YOR245C].
- triglyceride (1-16:0, 2-16:1, 3-18:1) + H2O => H+ + oleate + diglyceride (1-16:0, 2-16:1) in the cytoplasm. TAG lipase (1-16:0, 2-16:1, 3-18:1), lipid particle, encoded by LDH1 [YBR204C] or TGL4 [YKR089C] or TGL3 [YMR313C] or TGL5 [YOR081C].
- diglyceride (1-16:0, 2-16:1) + H2O => H+ + palmitoleate + 1-monoglyceride (16:0) in the cytoplasm. DAG lipase (1-16:0, 2-16:1), lipid particle, encoded by TGL3 [YMR313C].
- palmitoyl-CoA + diglyceride (1-16:0, 2-18:1) => coenzyme A + triglyceride (1-16:0, 2-18:1, 3-16:0) in the cytoplasm. diacylglycerol acyltransferase (1-16:0, 2-18:1, 3-16:0), lipid particle, encoded by DGA1 [YOR245C].
- triglyceride (1-16:0, 2-18:1, 3-16:0) + H2O => H+ + palmitate + diglyceride (1-16:0, 2-18:1) in the cytoplasm. TAG lipase (1-16:0, 2-18:1, 3-16:0), lipid particle, encoded by LDH1 [YBR204C] or TGL4 [YKR089C] or TGL3 [YMR313C] or TGL5 [YOR081C].
- palmitoleoyl-CoA(4-) + diglyceride (1-16:0, 2-18:1) => coenzyme A + triglyceride (1-16:0, 2-18:1, 3-16:1) in the cytoplasm. diacylglycerol acyltransferase (1-16:0, 2-18:1, 3-16:1), lipid particle, encoded by DGA1 [YOR245C].
- triglyceride (1-16:0, 2-18:1, 3-16:1) + H2O => H+ + palmitoleate + diglyceride (1-16:0, 2-18:1) in the cytoplasm. TAG lipase (1-16:0, 2-18:1, 3-16:1), lipid particle, encoded by LDH1 [YBR204C] or TGL4 [YKR089C] or TGL3 [YMR313C] or TGL5 [YOR081C].
- stearoyl-CoA + diglyceride (1-16:0, 2-18:1) => coenzyme A + triglyceride (1-16:0, 2-18:1, 3-18:0) in the cytoplasm. diacylglycerol acyltransferase (1-16:0, 2-18:1, 3-18:0), lipid particle, encoded by DGA1 [YOR245C].
- triglyceride (1-16:0, 2-18:1, 3-18:0) + H2O => H+ + stearate + diglyceride (1-16:0, 2-18:1) in the cytoplasm. TAG lipase (1-16:0, 2-18:1, 3-18:0), lipid particle, encoded by LDH1 [YBR204C] or TGL4 [YKR089C] or TGL3 [YMR313C] or TGL5 [YOR081C].
- oleoyl-CoA + diglyceride (1-16:0, 2-18:1) => coenzyme A + triglyceride (1-16:0, 2-18:1, 3-18:1) in the cytoplasm. diacylglycerol acyltransferase (1-16:0, 2-18:1, 3-18:1), lipid particle, encoded by DGA1 [YOR245C].
- triglyceride (1-16:0, 2-18:1, 3-18:1) + H2O => H+ + oleate + diglyceride (1-16:0, 2-18:1) in the cytoplasm. TAG lipase (1-16:0, 2-18:1, 3-18:1), lipid particle, encoded by LDH1 [YBR204C] or TGL4 [YKR089C] or TGL3 [YMR313C] or TGL5 [YOR081C].
- diglyceride (1-16:0, 2-18:1) + H2O => H+ + oleate + 1-monoglyceride (16:0) in the cytoplasm. DAG lipase (1-16:0, 2-18:1), lipid particle, encoded by TGL3 [YMR313C].
- palmitoyl-CoA + diglyceride (1-16:1, 2-16:1) => coenzyme A + triglyceride (1-16:1, 2-16:1, 3-16:0) in the cytoplasm. diacylglycerol acyltransferase (1-16:1, 2-16:1, 3-16:0), lipid particle, encoded by DGA1 [YOR245C].
- triglyceride (1-16:1, 2-16:1, 3-16:0) + H2O => H+ + palmitate + diglyceride (1-16:1, 2-16:1) in the cytoplasm. TAG lipase (1-16:1, 2-16:1, 3-16:0), lipid particle, encoded by LDH1 [YBR204C] or TGL4 [YKR089C] or TGL3 [YMR313C] or TGL5 [YOR081C].
- palmitoleoyl-CoA(4-) + diglyceride (1-16:1, 2-16:1) => coenzyme A + triglyceride (1-16:1, 2-16:1, 3-16:1) in the cytoplasm. diacylglycerol acyltransferase (1-16:1, 2-16:1, 3-16:1), lipid particle, encoded by DGA1 [YOR245C].
- triglyceride (1-16:1, 2-16:1, 3-16:1) + H2O => H+ + palmitoleate + diglyceride (1-16:1, 2-16:1) in the cytoplasm. TAG lipase (1-16:1, 2-16:1, 3-16:1), lipid particle, encoded by LDH1 [YBR204C] or TGL4 [YKR089C] or TGL3 [YMR313C] or TGL5 [YOR081C].
- stearoyl-CoA + diglyceride (1-16:1, 2-16:1) => coenzyme A + triglyceride (1-16:1, 2-16:1, 3-18:0) in the cytoplasm. diacylglycerol acyltransferase (1-16:1, 2-16:1, 3-18:0), lipid particle, encoded by DGA1 [YOR245C].
- triglyceride (1-16:1, 2-16:1, 3-18:0) + H2O => H+ + stearate + diglyceride (1-16:1, 2-16:1) in the cytoplasm. TAG lipase (1-16:1, 2-16:1, 3-18:0), lipid particle, encoded by LDH1 [YBR204C] or TGL4 [YKR089C] or TGL3 [YMR313C] or TGL5 [YOR081C].
- oleoyl-CoA + diglyceride (1-16:1, 2-16:1) => coenzyme A + triglyceride (1-16:1, 2-16:1, 3-18:1) in the cytoplasm. diacylglycerol acyltransferase (1-16:1, 2-16:1, 3-18:1), lipid particle, encoded by DGA1 [YOR245C].
- triglyceride (1-16:1, 2-16:1, 3-18:1) + H2O => H+ + oleate + diglyceride (1-16:1, 2-16:1) in the cytoplasm. TAG lipase (1-16:1, 2-16:1, 3-18:1), lipid particle, encoded by LDH1 [YBR204C] or TGL4 [YKR089C] or TGL3 [YMR313C] or TGL5 [YOR081C].
- diglyceride (1-16:1, 2-16:1) + H2O => H+ + palmitoleate + 1-monoglyceride (16:1) in the cytoplasm. DAG lipase (1-16:1, 2-16:1), lipid particle, encoded by ATG15 [YCR068W] or TGL3 [YMR313C].
- palmitoyl-CoA + diglyceride (1-16:1, 2-18:1) => coenzyme A + triglyceride (1-16:1, 2-18:1, 3-16:0) in the cytoplasm. diacylglycerol acyltransferase (1-16:1, 2-18:1, 3-16:0), lipid particle, encoded by DGA1 [YOR245C].
- triglyceride (1-16:1, 2-18:1, 3-16:0) + H2O => H+ + palmitate + diglyceride (1-16:1, 2-18:1) in the cytoplasm. TAG lipase (1-16:1, 2-18:1, 3-16:0), lipid particle, encoded by LDH1 [YBR204C] or TGL4 [YKR089C] or TGL3 [YMR313C] or TGL5 [YOR081C].
- palmitoleoyl-CoA(4-) + diglyceride (1-16:1, 2-18:1) => coenzyme A + triglyceride (1-16:1, 2-18:1, 3-16:1) in the cytoplasm. diacylglycerol acyltransferase (1-16:1, 2-18:1, 3-16:1), lipid particle, encoded by DGA1 [YOR245C].
- triglyceride (1-16:1, 2-18:1, 3-16:1) + H2O => H+ + palmitoleate + diglyceride (1-16:1, 2-18:1) in the cytoplasm. TAG lipase (1-16:1, 2-18:1, 3-16:1), lipid particle, encoded by LDH1 [YBR204C] or TGL4 [YKR089C] or TGL3 [YMR313C] or TGL5 [YOR081C].
- stearoyl-CoA + diglyceride (1-16:1, 2-18:1) => coenzyme A + triglyceride (1-16:1, 2-18:1, 3-18:0) in the cytoplasm. diacylglycerol acyltransferase (1-16:1, 2-18:1, 3-18:0), lipid particle, encoded by DGA1 [YOR245C].
- triglyceride (1-16:1, 2-18:1, 3-18:0) + H2O => H+ + stearate + diglyceride (1-16:1, 2-18:1) in the cytoplasm. TAG lipase (1-16:1, 2-18:1, 3-18:0), lipid particle, encoded by LDH1 [YBR204C] or TGL4 [YKR089C] or TGL3 [YMR313C] or TGL5 [YOR081C].
- oleoyl-CoA + diglyceride (1-16:1, 2-18:1) => coenzyme A + triglyceride (1-16:1, 2-18:1, 3-18:1) in the cytoplasm. diacylglycerol acyltransferase (1-16:1, 2-18:1, 3-18:1), lipid particle, encoded by DGA1 [YOR245C].
- triglyceride (1-16:1, 2-18:1, 3-18:1) + H2O => H+ + oleate + diglyceride (1-16:1, 2-18:1) in the cytoplasm. TAG lipase (1-16:1, 2-18:1, 3-18:1), lipid particle, encoded by LDH1 [YBR204C] or TGL4 [YKR089C] or TGL3 [YMR313C] or TGL5 [YOR081C].
- diglyceride (1-16:1, 2-18:1) + H2O => H+ + oleate + 1-monoglyceride (16:1) in the cytoplasm. DAG lipase (1-16:1, 2-18:1), lipid particle, encoded by TGL3 [YMR313C].
- palmitoyl-CoA + diglyceride (1-18:0, 2-16:1) => coenzyme A + triglyceride (1-18:0, 2-16:1, 3-16:0) in the cytoplasm. diacylglycerol acyltransferase (1-18:0, 2-16:1, 3-16:0), lipid particle, encoded by DGA1 [YOR245C].
- triglyceride (1-18:0, 2-16:1, 3-16:0) + H2O => H+ + palmitate + diglyceride (1-18:0, 2-16:1) in the cytoplasm. TAG lipase (1-18:0, 2-16:1, 3-16:0), lipid particle, encoded by LDH1 [YBR204C] or TGL4 [YKR089C] or TGL3 [YMR313C] or TGL5 [YOR081C].
- palmitoleoyl-CoA(4-) + diglyceride (1-18:0, 2-16:1) => coenzyme A + triglyceride (1-18:0, 2-16:1, 3-16:1) in the cytoplasm. diacylglycerol acyltransferase (1-18:0, 2-16:1, 3-16:1), lipid particle, encoded by DGA1 [YOR245C].
- triglyceride (1-18:0, 2-16:1, 3-16:1) + H2O => H+ + palmitoleate + diglyceride (1-18:0, 2-16:1) in the cytoplasm. TAG lipase (1-18:0, 2-16:1, 3-16:1), lipid particle, encoded by LDH1 [YBR204C] or TGL4 [YKR089C] or TGL3 [YMR313C] or TGL5 [YOR081C].
- stearoyl-CoA + diglyceride (1-18:0, 2-16:1) => coenzyme A + triglyceride (1-18:0, 2-16:1, 3-18:0) in the cytoplasm. diacylglycerol acyltransferase (1-18:0, 2-16:1, 3-18:0), lipid particle, encoded by DGA1 [YOR245C].
- triglyceride (1-18:0, 2-16:1, 3-18:0) + H2O => H+ + stearate + diglyceride (1-18:0, 2-16:1) in the cytoplasm. TAG lipase (1-18:0, 2-16:1, 3-18:0), lipid particle, encoded by LDH1 [YBR204C] or TGL4 [YKR089C] or TGL3 [YMR313C] or TGL5 [YOR081C].
- oleoyl-CoA + diglyceride (1-18:0, 2-16:1) => coenzyme A + triglyceride (1-18:0, 2-16:1, 3-18:1) in the cytoplasm. diacylglycerol acyltransferase (1-18:0, 2-16:1, 3-18:1), lipid particle, encoded by DGA1 [YOR245C].
- triglyceride (1-18:0, 2-16:1, 3-18:1) + H2O => H+ + oleate + diglyceride (1-18:0, 2-16:1) in the cytoplasm. TAG lipase (1-18:0, 2-16:1, 3-18:1), lipid particle, encoded by LDH1 [YBR204C] or TGL4 [YKR089C] or TGL3 [YMR313C] or TGL5 [YOR081C].
- diglyceride (1-18:0, 2-16:1) + H2O => H+ + palmitoleate + 1-monoglyceride (18:0) in the cytoplasm. DAG lipase (1-18:0, 2-16:1), lipid particle, encoded by TGL3 [YMR313C].
- palmitoyl-CoA + diglyceride (1-18:0, 2-18:1) => coenzyme A + triglyceride (1-18:0, 2-18:1, 3-16:0) in the cytoplasm. diacylglycerol acyltransferase (1-18:0, 2-18:1, 3-16:0), lipid particle, encoded by DGA1 [YOR245C].
- triglyceride (1-18:0, 2-18:1, 3-16:0) + H2O => H+ + palmitate + diglyceride (1-18:0, 2-18:1) in the cytoplasm. TAG lipase (1-18:0, 2-18:1, 3-16:0), lipid particle, encoded by LDH1 [YBR204C] or TGL4 [YKR089C] or TGL3 [YMR313C] or TGL5 [YOR081C].
- palmitoleoyl-CoA(4-) + diglyceride (1-18:0, 2-18:1) => coenzyme A + triglyceride (1-18:0, 2-18:1, 3-16:1) in the cytoplasm. diacylglycerol acyltransferase (1-18:0, 2-18:1, 3-16:1), lipid particle, encoded by DGA1 [YOR245C].
- triglyceride (1-18:0, 2-18:1, 3-16:1) + H2O => H+ + palmitoleate + diglyceride (1-18:0, 2-18:1) in the cytoplasm. TAG lipase (1-18:0, 2-18:1, 3-16:1), lipid particle, encoded by LDH1 [YBR204C] or TGL4 [YKR089C] or TGL3 [YMR313C] or TGL5 [YOR081C].
- stearoyl-CoA + diglyceride (1-18:0, 2-18:1) => coenzyme A + triglyceride (1-18:0, 2-18:1, 3-18:0) in the cytoplasm. diacylglycerol acyltransferase (1-18:0, 2-18:1, 3-18:0), lipid particle, encoded by DGA1 [YOR245C].
- triglyceride (1-18:0, 2-18:1, 3-18:0) + H2O => H+ + stearate + diglyceride (1-18:0, 2-18:1) in the cytoplasm. TAG lipase (1-18:0, 2-18:1, 3-18:0), lipid particle, encoded by LDH1 [YBR204C] or TGL4 [YKR089C] or TGL3 [YMR313C] or TGL5 [YOR081C].
- oleoyl-CoA + diglyceride (1-18:0, 2-18:1) => coenzyme A + triglyceride (1-18:0, 2-18:1, 3-18:1) in the cytoplasm. diacylglycerol acyltransferase (1-18:0, 2-18:1, 3-18:1), lipid particle, encoded by DGA1 [YOR245C].
- triglyceride (1-18:0, 2-18:1, 3-18:1) + H2O => H+ + oleate + diglyceride (1-18:0, 2-18:1) in the cytoplasm. TAG lipase (1-18:0, 2-18:1, 3-18:1), lipid particle, encoded by LDH1 [YBR204C] or TGL4 [YKR089C] or TGL3 [YMR313C] or TGL5 [YOR081C].
- diglyceride (1-18:0, 2-18:1) + H2O => H+ + oleate + 1-monoglyceride (18:0) in the cytoplasm. DAG lipase (1-18:0, 2-18:1), lipid particle, encoded by TGL3 [YMR313C].
- palmitoyl-CoA + diglyceride (1-18:1, 2-16:1) => coenzyme A + triglyceride (1-18:1, 2-16:1, 3-16:0) in the cytoplasm. diacylglycerol acyltransferase (1-18:1, 2-16:1, 3-16:0), lipid particle, encoded by DGA1 [YOR245C].
- triglyceride (1-18:1, 2-16:1, 3-16:0) + H2O => H+ + palmitate + diglyceride (1-18:1, 2-16:1) in the cytoplasm. TAG lipase (1-18:1, 2-16:1, 3-16:0), lipid particle, encoded by LDH1 [YBR204C] or TGL4 [YKR089C] or TGL3 [YMR313C] or TGL5 [YOR081C].
- palmitoleoyl-CoA(4-) + diglyceride (1-18:1, 2-16:1) => coenzyme A + triglyceride (1-18:1, 2-16:1, 3-16:1) in the cytoplasm. diacylglycerol acyltransferase (1-18:1, 2-16:1, 3-16:1), lipid particle, encoded by DGA1 [YOR245C].
- triglyceride (1-18:1, 2-16:1, 3-16:1) + H2O => H+ + palmitoleate + diglyceride (1-18:1, 2-16:1) in the cytoplasm. TAG lipase (1-18:1, 2-16:1, 3-16:1), lipid particle, encoded by LDH1 [YBR204C] or TGL4 [YKR089C] or TGL3 [YMR313C] or TGL5 [YOR081C].
- stearoyl-CoA + diglyceride (1-18:1, 2-16:1) => coenzyme A + triglyceride (1-18:1, 2-16:1, 3-18:0) in the cytoplasm. diacylglycerol acyltransferase (1-18:1, 2-16:1, 3-18:0), lipid particle, encoded by DGA1 [YOR245C].
- triglyceride (1-18:1, 2-16:1, 3-18:0) + H2O => H+ + stearate + diglyceride (1-18:1, 2-16:1) in the cytoplasm. TAG lipase (1-18:1, 2-16:1, 3-18:0), lipid particle, encoded by LDH1 [YBR204C] or TGL4 [YKR089C] or TGL3 [YMR313C] or TGL5 [YOR081C].
- oleoyl-CoA + diglyceride (1-18:1, 2-16:1) => coenzyme A + triglyceride (1-18:1, 2-16:1, 3-18:1) in the cytoplasm. diacylglycerol acyltransferase (1-18:1, 2-16:1, 3-18:1), lipid particle, encoded by DGA1 [YOR245C].
- triglyceride (1-18:1, 2-16:1, 3-18:1) + H2O => H+ + oleate + diglyceride (1-18:1, 2-16:1) in the cytoplasm. TAG lipase (1-18:1, 2-16:1, 3-18:1), lipid particle, encoded by LDH1 [YBR204C] or TGL4 [YKR089C] or TGL3 [YMR313C] or TGL5 [YOR081C].
- diglyceride (1-18:1, 2-16:1) + H2O => H+ + palmitoleate + 1-monoglyceride (18:1) in the cytoplasm. DAG lipase (1-18:1, 2-16:1), lipid particle, encoded by TGL3 [YMR313C].
- palmitoyl-CoA + diglyceride (1-18:1, 2-18:1) => coenzyme A + triglyceride (1-18:1, 2-18:1, 3-16:0) in the cytoplasm. diacylglycerol acyltransferase (1-18:1, 2-18:1, 3-16:0), lipid particle, encoded by DGA1 [YOR245C].
- triglyceride (1-18:1, 2-18:1, 3-16:0) + H2O => H+ + palmitate + diglyceride (1-18:1, 2-18:1) in the cytoplasm. TAG lipase (1-18:1, 2-18:1, 3-16:0), lipid particle, encoded by LDH1 [YBR204C] or TGL4 [YKR089C] or TGL3 [YMR313C] or TGL5 [YOR081C].
- palmitoleoyl-CoA(4-) + diglyceride (1-18:1, 2-18:1) => coenzyme A + triglyceride (1-18:1, 2-18:1, 3-16:1) in the cytoplasm. diacylglycerol acyltransferase (1-18:1, 2-18:1, 3-16:1), lipid particle, encoded by DGA1 [YOR245C].
- triglyceride (1-18:1, 2-18:1, 3-16:1) + H2O => H+ + palmitoleate + diglyceride (1-18:1, 2-18:1) in the cytoplasm. TAG lipase (1-18:1, 2-18:1, 3-16:1), lipid particle, encoded by LDH1 [YBR204C] or TGL4 [YKR089C] or TGL3 [YMR313C] or TGL5 [YOR081C].
- stearoyl-CoA + diglyceride (1-18:1, 2-18:1) => coenzyme A + triglyceride (1-18:1, 2-18:1, 3-18:0) in the cytoplasm. diacylglycerol acyltransferase (1-18:1, 2-18:1, 3-18:0), lipid particle, encoded by DGA1 [YOR245C].
- triglyceride (1-18:1, 2-18:1, 3-18:0) + H2O => H+ + stearate + diglyceride (1-18:1, 2-18:1) in the cytoplasm. TAG lipase (1-18:1, 2-18:1, 3-18:0), lipid particle, encoded by LDH1 [YBR204C] or TGL4 [YKR089C] or TGL3 [YMR313C] or TGL5 [YOR081C].
- oleoyl-CoA + diglyceride (1-18:1, 2-18:1) => coenzyme A + triglyceride (1-18:1, 2-18:1, 3-18:1) in the cytoplasm. diacylglycerol acyltransferase (1-18:1, 2-18:1, 3-18:1), lipid particle, encoded by DGA1 [YOR245C].
- triglyceride (1-18:1, 2-18:1, 3-18:1) + H2O => H+ + oleate + diglyceride (1-18:1, 2-18:1) in the cytoplasm. TAG lipase (1-18:1, 2-18:1, 3-18:1), lipid particle, encoded by LDH1 [YBR204C] or TGL4 [YKR089C] or TGL3 [YMR313C] or TGL5 [YOR081C].
- diglyceride (1-18:1, 2-18:1) + H2O => H+ + oleate + 1-monoglyceride (18:1) in the cytoplasm. DAG lipase (1-18:1, 2-18:1), lipid particle, encoded by TGL3 [YMR313C].

Genes: YPR1, GRE3, DAK2, DAK1, GPP2, GPP1, SCT1, GPT2, ALE1, SLC1, TGL4, TGL5, PAH1, ARE1, ARE2, DGA1, LRO1, LDH1, TGL3, ATG15, ICT1, LOA1